Valine, leucine and isoleucine biosynthesis in Caldicellulosiruptor bescii (strain ATCC BAA-1888 / DSM 6725 / Z-1320)
Subsystem of Path2Models BMID000000140995, a genome-scale metabolic model of Caldicellulosiruptor bescii (strain ATCC BAA-1888 / DSM 6725 / Z-1320). It holds 24 reactions and 19 genes.
The model assigns no subsystems; reactions are grouped by the KEGG pathway of their KEGG reaction, so a group may be only a fragment of its pathway. Arrows are two-way because the pipeline did not curate directions.

- H2O + citraconate(2-) <-> D-erythro-3-methylmalate(2-) in the intracellular. R03898 (EC 4.2.1.35), encoded by leuD [Athe_2100] or leuC [Athe_2101].
- NADH(2-) + CO(2) + 2-oxobutanoate <-> D-erythro-3-methylmalate(2-) + NAD(+) in the intracellular. (2R,3S)-3-methylmalate:NAD+ oxidoreductase (EC 1.1.1.85, 1.1.1.n5), encoded by leuB [Athe_2099].
- H(+) + NADH(2-) + (2S)-2-isopropyl-3-oxosuccinate(2-) <-> NAD(+) + (2R,3S)-3-isopropylmalate(2-) in the intracellular. 3-Isopropylmalate:NAD+ oxidoreductase (EC 1.1.1.85), encoded by leuB [Athe_2099] or MetaCyc_GH8H_2141_MONOMER.
- (2R,3S)-3-isopropylmalate(2-) <-> 2-isopropylmaleate(2-) + H2O in the intracellular. 3-Isopropylmalate hydro-lyase (EC 4.2.1.33), encoded by leuD [Athe_2100] or leuC [Athe_2101] or MetaCyc_GH8H_2142_MONOMER or MetaCyc_GH8H_2143_MONOMER.
- (2S)-2-isopropylmalate(2-) <-> 2-isopropylmaleate(2-) + H2O in the intracellular. 2-Isopropylmalate hydro-lyase (EC 4.2.1.33), encoded by leuD [Athe_2100] or leuC [Athe_2101] or MetaCyc_GH8H_2142_MONOMER or MetaCyc_GH8H_2143_MONOMER.
- H(+) + NADH(2-) + NH4(+) + 4-methyl-2-oxopentanoate <-> L-leucine zwitterion + H2O + NAD(+) in the intracellular. L-leucine:NAD+ oxidoreductase (deaminating) (EC 1.4.1.9), encoded by ilvE [Athe_0664].
- 4-methyl-2-oxopentanoate + L-glutamate <-> L-leucine zwitterion + 2-oxoglutarate in the intracellular. L-Leucine:2-oxoglutarate aminotransferase (EC 2.6.1.42, 2.6.1.6, 2.6.1.67), encoded by ilvE [Athe_0664] or MetaCyc_GH8H_675_MONOMER.
- 3-methyl-2-oxobutanoate + L-glutamate <-> L-valine zwitterion + 2-oxoglutarate in the intracellular. L-Valine:2-oxoglutarate aminotransferase (EC 2.6.1.42, 2.6.1.6), encoded by ilvE [Athe_0664] or MetaCyc_GH8H_675_MONOMER.
- 2-oxoglutarate + L-isoleucine zwitterion <-> (S)-3-methyl-2-oxovalerate + L-glutamate in the intracellular. L-Isoleucine:2-oxoglutarate aminotransferase (EC 2.6.1.42, 2.6.1.67), encoded by ilvE [Athe_0664] or MetaCyc_GH8H_675_MONOMER.
- H2O + (S)-3-methyl-2-oxovalerate <-> (2R,3R)-2,3-dihydroxy-3-methylpentanoate in the intracellular. (R)-2,3-Dihydroxy-3-methylpentanoate hydro-lyase (EC 4.2.1.9), encoded by ilvD [Athe_0665] or MetaCyc_GH8H_676_MONOMER.
- H(+) + (R)-3-hydroxy-3-methyl-2-oxopentanoate + NADPH <-> (2R,3R)-2,3-dihydroxy-3-methylpentanoate + NADP(+) in the intracellular. (R)-2,3-Dihydroxy-3-methylpentanoate:NADP+ oxidoreductase (isomerizing) (EC 1.1.1.86), encoded by ilvC [Athe_0504].
- H(+) + 3-hydroxy-3-methyl-2-oxobutanoate + NADPH <-> NADP(+) + 2,3-dihydroxy-3-methylbutanoate in the intracellular. (R)-2,3-Dihydroxy-3-methylbutanoate:NADP+ oxidoreductase (isomerizing) (EC 1.1.1.86), encoded by ilvC [Athe_0504].
- 2,3-dihydroxy-3-methylbutanoate <-> H2O + 3-methyl-2-oxobutanoate in the intracellular. 2,3-Dihydroxy-3-methylbutanoate hydro-lyase (EC 4.2.1.9), encoded by ilvD [Athe_0665] or MetaCyc_GH8H_676_MONOMER.
- H2O + acetyl-CoA(4-) + 3-methyl-2-oxobutanoate <-> H(+) + CoA + (2S)-2-isopropylmalate(2-) in the intracellular. acetyl-CoA:3-methyl-2-oxobutanoate C-acetyltransferase (thioester-hydrolysing, carboxymethyl-forming) (EC 2.3.3.13, 4.1.3.12), encoded by ATHE_RS02500 [Athe_0505] or cimA [Athe_0507] or MetaCyc_GH8H_514_MONOMER.
- 3-methyl-2-oxobutanoate + L-alanine zwitterion <-> L-valine zwitterion + pyruvate in the intracellular. L-Valine:pyruvate aminotransferase (EC 2.6.1.66), encoded by ilvE [Athe_0664].
- H(+) + 2-oxobutanoate + pyruvate <-> (S)-2-hydroxy-2-ethyl-3-oxobutanoate + CO(2) in the intracellular. pyruvate:2-oxobutanoate acetaldehydetransferase (decarboxylating) (EC 2.2.1.6, 4.1.3.18), encoded by ilvB [Athe_0502] or ilvN [Athe_0503] or ilvB [Athe_0666] or MetaCyc_GH8H_512_MONOMER or MetaCyc_GH8H_677_MONOMER or MetaCyc_GH8H_511_MONOMER.
- (S)-2-hydroxy-2-ethyl-3-oxobutanoate <-> (R)-3-hydroxy-3-methyl-2-oxopentanoate in the intracellular. (S)-2-Aceto-2-hydroxybutanoate:NADP+ oxidoreductase (isomerizing) (EC 1.1.1.86, 5.4.99.3), encoded by ilvC [Athe_0504].
- H(+) + 2 pyruvate <-> CO(2) + 2-acetyllactate in the intracellular. pyruvate:pyruvate acetaldehydetransferase (decarboxylating) (EC 2.2.1.6, 4.1.3.18), encoded by ilvB [Athe_0502] or ilvN [Athe_0503] or ilvB [Athe_0666] or MetaCyc_GH8H_512_MONOMER or MetaCyc_GH8H_677_MONOMER or MetaCyc_GH8H_511_MONOMER.
- 3-hydroxy-3-methyl-2-oxobutanoate <-> 2-acetyllactate in the intracellular. 2-Acetolactate methylmutase (EC 1.1.1.86, 5.4.99.3), encoded by ilvC [Athe_0504].
- H(+) + (2S)-2-isopropyl-3-oxosuccinate(2-) <-> CO(2) + 4-methyl-2-oxopentanoate in the intracellular. R01652 (EC 1.1.1.85), encoded by leuB [Athe_2099].
- H(+) + NADH(2-) + NH4(+) + 3-methyl-2-oxobutanoate <-> L-valine zwitterion + H2O + NAD(+) in the intracellular. L-Valine:NAD+ oxidoreductase(deaminating) (EC 1.4.1.23, 1.4.1.9), encoded by ilvE [Athe_0664].
- H2O + L-isoleucine zwitterion + NAD(+) <-> H(+) + NADH(2-) + NH4(+) + (S)-3-methyl-2-oxovalerate in the intracellular. L-Isoleucine:NAD+ oxidoreductase(deaminating) (EC 1.4.1.9), encoded by ilvE [Athe_0664].
- NH4(+) + 2-oxobutanoate <-> L-threonine zwitterion in the intracellular. L-threonine ammonia-lyase (2-oxobutanoate-forming) (EC 4.3.1.19), no gene assigned.
- H2O + citraconate(2-) <-> D-citramalate(2-) in the intracellular. (R)-2-Methylmalate hydro-lyase (EC 4.2.1.35), encoded by leuD [Athe_2100] or leuC [Athe_2101].